One subsystem of Path2Models BMID000000140922, a genome-scale metabolic model of Thermococcus sp. (strain CGMCC 1.5172 / 4557): 12 reactions and 14 genes.
The model assigns no subsystems; reactions are grouped by the KEGG pathway of their KEGG reaction, so a group may be only a fragment of its pathway. Arrows are two-way because the pipeline did not curate directions.

1. GTP 8,9-lyase (cyclic pyranopterin monophosphate-forming), EC 4.1.99.18
   H2O + GTP <-> diphosphate(3-) + cyclic pyranopterin monophosphate hydrate  (intracellular)
   Genes: moaC or moaA

2. R09395
   cyclic pyranopterin monophosphate hydrate + 2 a sulfur acceptor <-> Molybdopterin  (intracellular)
   Genes: GQS_RS00955 or GQS_RS07300 or GQS_RS07315

3. 2-amino-4-hydroxy-6-hydroxymethyl-7,8-dihydropteridine-diphosphate:4-aminobenzoate 2-amino-4-hydroxydihydropteridine-6-methenyltransferase, EC 2.5.1.15
   2-Amino-4-hydroxy-6-hydroxymethyl-7,8-dihydropteridine diphosphate + 4-aminobenzoate <-> diphosphate(3-) + 7,8-dihydropteroate  (intracellular)
   Genes: folP or MetaCyc_GHEX_661_MONOMER

4. 2-amino-4-hydroxy-6-hydroxymethyl-7,8-dihydropteridine:4-aminobenzoate 2-amino-4-hydroxydihydropteridine-6-methenyltransferase, EC 2.5.1.15
   H2O + 7,8-dihydropteroate <-> 4-aminobenzoate + 2-amino-6-(hydroxymethyl)-7,8-dihydropteridin-4-ol  (intracellular)
   Genes: folP

5. 2-amino-4-hydroxy-6-(D-erythro-1,2,3-trihydroxypropyl)-7,8-dihydropteridine glycolaldehyde-lyase, EC 4.1.2.25
   7,8-dihydroneopterin <-> glycolaldehyde + 2-amino-6-(hydroxymethyl)-7,8-dihydropteridin-4-ol  (intracellular)

6. ATP:2-amino-4-hydroxy-6-hydroxymethyl-7,8-dihydropteridine 6'-pyrophosphotransferase, EC 2.7.6.3
   H(+) + 2-Amino-4-hydroxy-6-hydroxymethyl-7,8-dihydropteridine diphosphate + AMP <-> ATP + 2-amino-6-(hydroxymethyl)-7,8-dihydropteridin-4-ol  (intracellular)
   Genes: MetaCyc_GHEX_661_MONOMER

7. 4-amino-4-deoxychorismate pyruvate-lyase, EC 4.1.3.38
   H(+) + pyruvate + 4-aminobenzoate <-> 4-amino-4-deoxychorismate(1-)  (intracellular)

8. chorismate:L-glutamine aminotransferase, EC 2.6.1.85
   chorismate(2-) + L-glutamine zwitterion <-> 4-amino-4-deoxychorismate(1-) + L-glutamate  (intracellular)
   Genes: MetaCyc_GHEX_246_MONOMER or MetaCyc_GHEX_1189_MONOMER or MetaCyc_GHEX_1828_MONOMER

9. 7-carboxy-7-carbaguanine:ammonia ligase (ADP-forming), EC 6.3.4.20
   H(+) + H2O + 7-cyano-7-deazaguanine + ADP + phosphate <-> NH4(+) + ATP + 7-carboxy-7-deazaguanine  (intracellular)
   Genes: queC

10. R04621, EC 3.6.1.-
   phosphate + 7,8-dihydroneopterin <-> 7,8-dihydroneopterin 3'-phosphate(2-) + H2O  (intracellular)

11. 2-amino-4-hydroxy-6-(erythro-1,2,3-trihydroxypropyl) dihydropteridine triphosphate lyase, EC 4.2.3.12
   H(+) + triphosphate(4-) + 6-pyruvoyl-5,6,7,8-tetrahydropterin <-> H(+) + 7,8-dihydroneopterin 3'-triphosphate(4-)  (intracellular)
   Genes: GQS_RS00375 or GQS_RS02120 or MetaCyc_GHEX_435_MONOMER

12. 7,8-dihydroneopterin 3'-triphosphate acetaldehyde-lyase (6-carboxy-5,6,7,8-tetrahydropterin and triphosphate-forming), EC 4.1.2.50
   H(+) + H2O + 7,8-dihydroneopterin 3'-triphosphate(4-) <-> 2 H(+) + 6-carboxy-5,6,7,8-tetrahydropterin + triphosphate(4-) + acetaldehyde  (intracellular)
   Genes: GQS_RS00375 or GQS_RS02120

Subsystem: Folate biosynthesis